# Fatty acid metabolism - Paramagnetospirillum magneticum
KEGG pathway mag01212
Organism: Paramagnetospirillum magneticum (Prokaryotes > Bacteria > Alphaproteobacteria > Paramagnetospirillum)
Genes are placed on KEGG's reference pathway by orthology. The organism may not use every step.
Class: Pathway map

## Fatty acid biosynthesis, elongation (module M00083, complete in this genome)
(1) Acetyl-[acyl-carrier protein] + Malonyl-[acyl-carrier protein] => Acetoacetyl-[acp]. Acetyl-[acyl-carrier protein] + Malonyl-[acyl-carrier protein] <=> Acetoacetyl-[acp] + CO2 + Acyl-carrier protein (R04355, EC 2.3.1.179). Catalysed by 3-oxoacyl-[acyl-carrier-protein] synthase II: amb2108.
(2) Acetoacetyl-[acp] => (3R)-3-Hydroxybutanoyl-[acyl-carrier protein]. (3R)-3-Hydroxybutanoyl-[acyl-carrier protein] + NADP+ <=> Acetoacetyl-[acp] + NADPH + H+ (R04533, EC 1.1.1.100). Catalysed by 3-oxoacyl-[acyl-carrier protein] reductase: amb2106, amb2150, amb2842.
(3) (3R)-3-Hydroxybutanoyl-[acyl-carrier protein] => But-2-enoyl-[acyl-carrier protein]. (3R)-3-Hydroxybutanoyl-[acyl-carrier protein] <=> But-2-enoyl-[acyl-carrier protein] + H2O (R04428, EC 4.2.1.59). Catalysed by 3-hydroxyacyl-[acyl-carrier-protein] dehydratase: amb2487.
(4) But-2-enoyl-[acyl-carrier protein] => Butyryl-[acp]. Butyryl-[acp] + NAD+ <=> But-2-enoyl-[acyl-carrier protein] + NADH + H+ (R04429, EC 1.3.1.9). Catalysed by enoyl-[acyl-carrier protein] reductase I: amb1591, amb4226; enoyl-[acyl-carrier protein] reductase II: amb1613. Alternatively: Butyryl-[acp] + NADP+ <=> But-2-enoyl-[acyl-carrier protein] + NADPH + H+ (R04430, EC 1.3.1.10). Catalysed by enoyl-[acyl-carrier protein] reductase I: amb1591, amb4226.
(5) Butyryl-[acp] + Malonyl-[acyl-carrier protein] => 3-Oxohexanoyl-[acp]. Butyryl-[acp] + Malonyl-[acyl-carrier protein] <=> 3-Oxohexanoyl-[acp] + CO2 + Acyl-carrier protein (R04952, EC 2.3.1.179). Catalysed by 3-oxoacyl-[acyl-carrier-protein] synthase II: amb2108.
(6) 3-Oxohexanoyl-[acp] => (3R)-3-Hydroxyhexanoyl-[acyl-carrier protein]. (3R)-3-Hydroxyhexanoyl-[acyl-carrier protein] + NADP+ <=> 3-Oxohexanoyl-[acp] + NADPH + H+ (R04953, EC 1.1.1.100). Catalysed by 3-oxoacyl-[acyl-carrier protein] reductase: amb2106, amb2150, amb2842.
(7) (3R)-3-Hydroxyhexanoyl-[acyl-carrier protein] => trans-Hex-2-enoyl-[acp]. (3R)-3-Hydroxyhexanoyl-[acyl-carrier protein] <=> trans-Hex-2-enoyl-[acp] + H2O (R04954, EC 4.2.1.59). Catalysed by 3-hydroxyacyl-[acyl-carrier-protein] dehydratase: amb2487.
(8) trans-Hex-2-enoyl-[acp] => Hexanoyl-[acp]. Hexanoyl-[acp] + NAD+ <=> trans-Hex-2-enoyl-[acp] + NADH + H+ (R04955, EC 1.3.1.9). Catalysed by enoyl-[acyl-carrier protein] reductase I: amb1591, amb4226; enoyl-[acyl-carrier protein] reductase II: amb1613. Alternatively: Hexanoyl-[acp] + NADP+ <=> trans-Hex-2-enoyl-[acp] + NADPH + H+ (R04956, EC 1.3.1.10). Catalysed by enoyl-[acyl-carrier protein] reductase I: amb1591, amb4226.
(9) Hexanoyl-[acp] + Malonyl-[acyl-carrier protein] => 3-Oxooctanoyl-[acp]. Hexanoyl-[acp] + Malonyl-[acyl-carrier protein] <=> 3-Oxooctanoyl-[acp] + CO2 + Acyl-carrier protein (R04957, EC 2.3.1.179). Catalysed by 3-oxoacyl-[acyl-carrier-protein] synthase II: amb2108.
(10) 3-Oxooctanoyl-[acp] => (3R)-3-Hydroxyoctanoyl-[acyl-carrier protein]. (3R)-3-Hydroxyoctanoyl-[acyl-carrier protein] + NADP+ <=> 3-Oxooctanoyl-[acp] + NADPH + H+ (R04536, EC 1.1.1.100). Catalysed by 3-oxoacyl-[acyl-carrier protein] reductase: amb2106, amb2150, amb2842.
(11) (3R)-3-Hydroxyoctanoyl-[acyl-carrier protein] => trans-Oct-2-enoyl-[acp]. (3R)-3-Hydroxyoctanoyl-[acyl-carrier protein] <=> trans-Oct-2-enoyl-[acp] + H2O (R04537, EC 4.2.1.59). Catalysed by 3-hydroxyacyl-[acyl-carrier-protein] dehydratase: amb2487.
(12) trans-Oct-2-enoyl-[acp] => Octanoyl-[acp]. Octanoyl-[acp] + NAD+ <=> trans-Oct-2-enoyl-[acp] + NADH + H+ (R04958, EC 1.3.1.9). Catalysed by enoyl-[acyl-carrier protein] reductase I: amb1591, amb4226; enoyl-[acyl-carrier protein] reductase II: amb1613. Alternatively: Octanoyl-[acp] + NADP+ <=> trans-Oct-2-enoyl-[acp] + NADPH + H+ (R04959, EC 1.3.1.10). Catalysed by enoyl-[acyl-carrier protein] reductase I: amb1591, amb4226.
(13) Octanoyl-[acp] + Malonyl-[acyl-carrier protein] => 3-Oxodecanoyl-[acp]. Octanoyl-[acp] + Malonyl-[acyl-carrier protein] <=> 3-Oxodecanoyl-[acp] + CO2 + Acyl-carrier protein (R04960, EC 2.3.1.179). Catalysed by 3-oxoacyl-[acyl-carrier-protein] synthase II: amb2108.
(14) 3-Oxodecanoyl-[acp] => (3R)-3-Hydroxydecanoyl-[acyl-carrier protein]. (3R)-3-Hydroxydecanoyl-[acyl-carrier protein] + NADP+ <=> 3-Oxodecanoyl-[acp] + NADPH (R04534, EC 1.1.1.100). Catalysed by 3-oxoacyl-[acyl-carrier protein] reductase: amb2106, amb2150, amb2842.
(15) (3R)-3-Hydroxydecanoyl-[acyl-carrier protein] => trans-Dec-2-enoyl-[acp]. (3R)-3-Hydroxydecanoyl-[acyl-carrier protein] <=> trans-Dec-2-enoyl-[acp] + H2O (R04535, EC 4.2.1.59). Catalysed by 3-hydroxyacyl-[acyl-carrier-protein] dehydratase: amb2487.
(16) trans-Dec-2-enoyl-[acp] => Decanoyl-[acp]. Decanoyl-[acp] + NAD+ <=> trans-Dec-2-enoyl-[acp] + NADH + H+ (R04961, EC 1.3.1.9). Catalysed by enoyl-[acyl-carrier protein] reductase I: amb1591, amb4226; enoyl-[acyl-carrier protein] reductase II: amb1613. Alternatively: Decanoyl-[acp] + NADP+ <=> trans-Dec-2-enoyl-[acp] + NADPH + H+ (R04962, EC 1.3.1.10). Catalysed by enoyl-[acyl-carrier protein] reductase I: amb1591, amb4226.
(17) Decanoyl-[acp] + Malonyl-[acyl-carrier protein] => 3-Oxododecanoyl-[acp]. Decanoyl-[acp] + Malonyl-[acyl-carrier protein] <=> 3-Oxododecanoyl-[acp] + CO2 + Acyl-carrier protein (R04963, EC 2.3.1.179). Catalysed by 3-oxoacyl-[acyl-carrier-protein] synthase II: amb2108.
(18) 3-Oxododecanoyl-[acp] => (3R)-3-Hydroxydodecanoyl-[acyl-carrier protein]. (3R)-3-Hydroxydodecanoyl-[acyl-carrier protein] + NADP+ <=> 3-Oxododecanoyl-[acp] + NADPH + H+ (R04964, EC 1.1.1.100). Catalysed by 3-oxoacyl-[acyl-carrier protein] reductase: amb2106, amb2150, amb2842.
(19) (3R)-3-Hydroxydodecanoyl-[acyl-carrier protein] => trans-Dodec-2-enoyl-[acp]. (3R)-3-Hydroxydodecanoyl-[acyl-carrier protein] <=> trans-Dodec-2-enoyl-[acp] + H2O (R04965, EC 4.2.1.59). Catalysed by 3-hydroxyacyl-[acyl-carrier-protein] dehydratase: amb2487.
(20) trans-Dodec-2-enoyl-[acp] => Dodecanoyl-[acyl-carrier protein]. Dodecanoyl-[acyl-carrier protein] + NAD+ <=> trans-Dodec-2-enoyl-[acp] + NADH + H+ (R04724, EC 1.3.1.9). Catalysed by enoyl-[acyl-carrier protein] reductase I: amb1591, amb4226; enoyl-[acyl-carrier protein] reductase II: amb1613. Alternatively: Dodecanoyl-[acyl-carrier protein] + NADP+ <=> trans-Dodec-2-enoyl-[acp] + NADPH + H+ (R04725, EC 1.3.1.10). Catalysed by enoyl-[acyl-carrier protein] reductase I: amb1591, amb4226.
(21) Dodecanoyl-[acyl-carrier protein] + Malonyl-[acyl-carrier protein] => 3-Oxotetradecanoyl-[acp]. Dodecanoyl-[acyl-carrier protein] + Malonyl-[acyl-carrier protein] <=> 3-Oxotetradecanoyl-[acp] + CO2 + Acyl-carrier protein (R04726, EC 2.3.1.179). Catalysed by 3-oxoacyl-[acyl-carrier-protein] synthase II: amb2108.
(22) 3-Oxotetradecanoyl-[acp] => (3R)-3-Hydroxytetradecanoyl-[acyl-carrier protein]. (3R)-3-Hydroxytetradecanoyl-[acyl-carrier protein] + NADP+ <=> 3-Oxotetradecanoyl-[acp] + NADPH + H+ (R04566, EC 1.1.1.100). Catalysed by 3-oxoacyl-[acyl-carrier protein] reductase: amb2106, amb2150, amb2842.
(23) (3R)-3-Hydroxytetradecanoyl-[acyl-carrier protein] => trans-Tetradec-2-enoyl-[acp]. (3R)-3-Hydroxytetradecanoyl-[acyl-carrier protein] <=> trans-Tetradec-2-enoyl-[acp] + H2O (R04568, EC 4.2.1.59). Catalysed by 3-hydroxyacyl-[acyl-carrier-protein] dehydratase: amb2487.
(24) trans-Tetradec-2-enoyl-[acp] => Tetradecanoyl-[acp]. Tetradecanoyl-[acp] + NAD+ <=> trans-Tetradec-2-enoyl-[acp] + NADH + H+ (R04966, EC 1.3.1.9). Catalysed by enoyl-[acyl-carrier protein] reductase I: amb1591, amb4226; enoyl-[acyl-carrier protein] reductase II: amb1613. Alternatively: Tetradecanoyl-[acp] + NADP+ <=> trans-Tetradec-2-enoyl-[acp] + NADPH + H+ (R04967, EC 1.3.1.10). Catalysed by enoyl-[acyl-carrier protein] reductase I: amb1591, amb4226.
(25) Tetradecanoyl-[acp] + Malonyl-[acyl-carrier protein] => 3-Oxohexadecanoyl-[acp]. Tetradecanoyl-[acp] + Malonyl-[acyl-carrier protein] <=> 3-Oxohexadecanoyl-[acp] + CO2 + Acyl-carrier protein (R04968, EC 2.3.1.179). Catalysed by 3-oxoacyl-[acyl-carrier-protein] synthase II: amb2108.
(26) 3-Oxohexadecanoyl-[acp] => (3R)-3-Hydroxypalmitoyl-[acyl-carrier protein]. (3R)-3-Hydroxypalmitoyl-[acyl-carrier protein] + NADP+ <=> 3-Oxohexadecanoyl-[acp] + NADPH + H+ (R04543, EC 1.1.1.100). Catalysed by 3-oxoacyl-[acyl-carrier protein] reductase: amb2106, amb2150, amb2842.
(27) (3R)-3-Hydroxypalmitoyl-[acyl-carrier protein] => trans-Hexadec-2-enoyl-[acp]. (3R)-3-Hydroxypalmitoyl-[acyl-carrier protein] <=> trans-Hexadec-2-enoyl-[acp] + H2O (R04544, EC 4.2.1.59). Catalysed by 3-hydroxyacyl-[acyl-carrier-protein] dehydratase: amb2487.
(28) trans-Hexadec-2-enoyl-[acp] => Hexadecanoyl-[acp]. Hexadecanoyl-[acp] + NAD+ <=> trans-Hexadec-2-enoyl-[acp] + NADH + H+ (R04969, EC 1.3.1.9). Catalysed by enoyl-[acyl-carrier protein] reductase I: amb1591, amb4226; enoyl-[acyl-carrier protein] reductase II: amb1613. Alternatively: Hexadecanoyl-[acp] + NADP+ <=> trans-Hexadec-2-enoyl-[acp] + NADPH + H+ (R04970, EC 1.3.1.10). Catalysed by enoyl-[acyl-carrier protein] reductase I: amb1591, amb4226.

## Fatty acid biosynthesis, initiation (module M00082, complete in this genome)
(1) Acetyl-CoA => Malonyl-CoA. ATP + Acetyl-CoA + HCO3- <=> ADP + Orthophosphate + Malonyl-CoA (R00742, EC 6.4.1.2). Catalysed by acetyl-CoA carboxylase, biotin carboxylase subunit: amb2708; acetyl-CoA carboxylase carboxyl transferase subunit alpha: mpsA (amb4204); acetyl-CoA carboxylase carboxyl transferase subunit beta: amb4012; acetyl-CoA carboxylase biotin carboxyl carrier protein: amb2707.
(2) Malonyl-CoA => Malonyl-[acyl-carrier protein]. Malonyl-CoA + Acyl-carrier protein <=> CoA + Malonyl-[acyl-carrier protein] (R01626, EC 2.3.1.39). Catalysed by [acyl-carrier-protein] S-malonyltransferase: amb2105.
(3) From the substrate of step 1: Acetyl-CoA => Acetyl-[acyl-carrier protein]. Reaction R01624. No gene is listed for this step.
(4) Acetyl-[acyl-carrier protein] + Malonyl-[acyl-carrier protein] => Acetoacetyl-[acp]. Reaction R04355 (amb2108), as in step 1 of module M00083.
- Alternative to steps 3-4: Acetyl-CoA + Malonyl-[acyl-carrier protein] => Acetoacetyl-[acp]. Acetyl-CoA + Malonyl-[acyl-carrier protein] <=> Acetoacetyl-[acp] + CoA + CO2 (R10707, EC 2.3.1.180). Catalysed by 3-oxoacyl-[acyl-carrier-protein] synthase III: amb2354.

## Further reactions
- trans-Hexadec-2-enoyl-CoA <=> (S)-3-Hydroxyhexadecanoyl-CoA. (S)-3-Hydroxyhexadecanoyl-CoA <=> trans-Hexadec-2-enoyl-CoA + H2O (R04738, EC 4.2.1.17). Catalysed by enoyl-CoA hydratase: amb0634, amb2597.
- (S)-3-Hydroxyhexadecanoyl-CoA <=> 3-Oxopalmitoyl-CoA. (S)-3-Hydroxyhexadecanoyl-CoA + NAD+ <=> 3-Oxopalmitoyl-CoA + NADH + H+ (R04737, EC 1.1.1.35). Catalysed by 3-hydroxyacyl-CoA dehydrogenase: amb2990.
- trans-Tetradec-2-enoyl-CoA <=> (S)-3-Hydroxytetradecanoyl-CoA. (S)-3-Hydroxytetradecanoyl-CoA <=> trans-Tetradec-2-enoyl-CoA + H2O (R04740, EC 4.2.1.17). Catalysed by enoyl-CoA hydratase: amb0634, amb2597.
- (S)-3-Hydroxytetradecanoyl-CoA <=> 3-Oxotetradecanoyl-CoA. (S)-3-Hydroxytetradecanoyl-CoA + NAD+ <=> 3-Oxotetradecanoyl-CoA + NADH (R04739, EC 1.1.1.35). Catalysed by 3-hydroxyacyl-CoA dehydrogenase: amb2990.
- 2-trans-Dodecenoyl-CoA <=> (S)-3-Hydroxydodecanoyl-CoA. (S)-3-Hydroxydodecanoyl-CoA <=> 2-trans-Dodecenoyl-CoA + H2O (R04170, EC 4.2.1.17). Catalysed by enoyl-CoA hydratase: amb0634, amb2597.
- (S)-3-Hydroxydodecanoyl-CoA <=> 3-Oxododecanoyl-CoA. (S)-3-Hydroxydodecanoyl-CoA + NAD+ <=> 3-Oxododecanoyl-CoA + NADH + H+ (R04741, EC 1.1.1.35). Catalysed by 3-hydroxyacyl-CoA dehydrogenase: amb2990.
- trans-Dec-2-enoyl-CoA <=> (S)-Hydroxydecanoyl-CoA. (S)-Hydroxydecanoyl-CoA <=> trans-Dec-2-enoyl-CoA + H2O (R04744, EC 4.2.1.17). Catalysed by enoyl-CoA hydratase: amb0634, amb2597.
- (S)-Hydroxydecanoyl-CoA <=> 3-Oxodecanoyl-CoA. (S)-Hydroxydecanoyl-CoA + NAD+ <=> 3-Oxodecanoyl-CoA + NADH + H+ (R04743, EC 1.1.1.35). Catalysed by 3-hydroxyacyl-CoA dehydrogenase: amb2990.
- trans-Oct-2-enoyl-CoA <=> (S)-3-Hydroxyoctanoyl-CoA. (S)-3-Hydroxyoctanoyl-CoA <=> trans-Oct-2-enoyl-CoA + H2O (R04746, EC 4.2.1.17). Catalysed by enoyl-CoA hydratase: amb0634, amb2597.
- (S)-3-Hydroxyoctanoyl-CoA <=> 3-Oxooctanoyl-CoA. (S)-3-Hydroxyoctanoyl-CoA + NAD+ <=> 3-Oxooctanoyl-CoA + NADH + H+ (R04745, EC 1.1.1.35). Catalysed by 3-hydroxyacyl-CoA dehydrogenase: amb2990.
- Hexanoyl-CoA => trans-Hex-2-enoyl-CoA. Hexanoyl-CoA + FAD <=> trans-Hex-2-enoyl-CoA + FADH2 (R04751, EC 1.3.8.1). Catalysed by butyryl-CoA dehydrogenase: amb3599.
- trans-Hex-2-enoyl-CoA <=> (S)-Hydroxyhexanoyl-CoA. (S)-Hydroxyhexanoyl-CoA <=> trans-Hex-2-enoyl-CoA + H2O (R04749, EC 4.2.1.17). Catalysed by enoyl-CoA hydratase: amb0634, amb2597.
- (S)-Hydroxyhexanoyl-CoA <=> 3-Oxohexanoyl-CoA. (S)-Hydroxyhexanoyl-CoA + NAD+ <=> 3-Oxohexanoyl-CoA + NADH + H+ (R04748, EC 1.1.1.35). Catalysed by 3-hydroxyacyl-CoA dehydrogenase: amb2990.
- 3-Oxohexanoyl-CoA <=> Butanoyl-CoA + Acetyl-CoA. Acetyl-CoA + Butanoyl-CoA <=> CoA + 3-Oxohexanoyl-CoA (R01177, EC 2.3.1.9). Catalysed by acetyl-CoA C-acetyltransferase: amb0842, amb3598.
- Butanoyl-CoA <=> Crotonoyl-CoA. Butanoyl-CoA + FAD <=> FADH2 + Crotonoyl-CoA (R01175, EC 1.3.8.1). Catalysed by butyryl-CoA dehydrogenase: amb3599.
- Crotonoyl-CoA <=> (S)-3-Hydroxybutanoyl-CoA. (S)-3-Hydroxybutanoyl-CoA <=> Crotonoyl-CoA + H2O (R03026, EC 4.2.1.17). Catalysed by enoyl-CoA hydratase: amb0634, amb2597.
- (S)-3-Hydroxybutanoyl-CoA <=> Acetoacetyl-CoA. (S)-3-Hydroxybutanoyl-CoA + NAD+ <=> Acetoacetyl-CoA + NADH + H+ (R01975, EC 1.1.1.35). Catalysed by 3-hydroxyacyl-CoA dehydrogenase: amb2990.
- Acetoacetyl-CoA <=> Acetyl-CoA. 2 Acetyl-CoA <=> CoA + Acetoacetyl-CoA (R00238, EC 2.3.1.9). Catalysed by acetyl-CoA C-acetyltransferase: amb0842, amb3598.
- Hexadecanoic acid => Palmitoyl-CoA. ATP + Hexadecanoic acid + CoA <=> AMP + Palmitoyl-CoA + Diphosphate (R01280, EC 6.2.1.3). Catalysed by long-chain-fatty-acid---CoA ligase: amb2600, amb3589.
- Hexadecanoyl-[acp] => 3-Oxostearoyl-[acp]. Hexadecanoyl-[acp] + Malonyl-[acyl-carrier protein] <=> 3-Oxostearoyl-[acp] + Acyl-carrier protein + CO2 (R07762, EC 2.3.1.179). Catalysed by 3-oxoacyl-[acyl-carrier-protein] synthase II: amb2108.
- 3-Oxostearoyl-[acp] => (3R)-3-Hydroxyoctadecanoyl-[acyl-carrier protein]. 3-Oxostearoyl-[acp] + NADPH + H+ <=> (3R)-3-Hydroxyoctadecanoyl-[acyl-carrier protein] + NADP+ (R07763, EC 1.1.1.100). Catalysed by 3-oxoacyl-[acyl-carrier protein] reductase: amb2106, amb2150, amb2842.
- (3R)-3-Hydroxyoctadecanoyl-[acyl-carrier protein] => (2E)-Octadecenoyl-[acp]. (3R)-3-Hydroxyoctadecanoyl-[acyl-carrier protein] <=> (2E)-Octadecenoyl-[acp] + H2O (R07764, EC 2.3.1.-, 4.2.1.-). Catalysed by 3-hydroxyacyl-[acyl-carrier-protein] dehydratase: amb2487.
- (2E)-Octadecenoyl-[acp] => Octadecanoyl-[acyl-carrier protein]. (2E)-Octadecenoyl-[acp] + NADH + H+ <=> Octadecanoyl-[acyl-carrier protein] + NAD+ (R07765, EC 1.3.1.9). Catalysed by enoyl-[acyl-carrier protein] reductase I: amb1591, amb4226; enoyl-[acyl-carrier protein] reductase II: amb1613.

## Modules complete in this genome
- beta-Oxidation, acyl-CoA synthesis (M00086)
- Fatty acid biosynthesis, initiation (M00082)
- Fatty acid biosynthesis, elongation (M00083)
